Citric Acid Cycle in Microbacterium paludicola
Subsystem of KBase model GCF_001887285.1, a genome-scale metabolic model of Microbacterium paludicola. It holds 3 reactions and 6 genes.
The model file names no subsystems; reactions are grouped by the subsystem or pathway that their identifiers have in BiGG, VMH, KEGG or MetaCyc, so a group may be only a fragment of its pathway.

reaction | equation | compartment | EC | gene rule | PMID
fumarate reductase | Fumarate + 2-Demethylmenaquinol 8 <-> Succinate + 2-Demethylmenaquinone 8 | cytosol | 1.3.99.1 | BO218_RS14825 or (BO218_RS14835 and BO218_RS14830) or (BO218_RS14825 and BO218_RS14820) | -
fumarate reductase | Fumarate + Menaquinol 8 <-> Succinate + Menaquinone 8 | cytosol | 1.3.99.1 | BO218_RS14825 or (BO218_RS14835 and BO218_RS14830) or (BO218_RS14825 and BO218_RS14820) | -
Malate dehydrogenase (menaquinone 8 as acceptor) | L-Malate + Menaquinone 8 -> Oxaloacetate + Menaquinol 8 | cytosol | 1.1.99.16 | BO218_RS00060 and BO218_RS16085 | -